A KEGG organism pathway
Organism: Aliarcobacter butzleri ED-1 (Prokaryotes > Bacteria > Campylobacterota > Aliarcobacter)
Derived from the reference map by orthology, which does not show that the pathway is active here.

Reactions
  L-Aspartate => 4-Phospho-L-aspartate. ATP + L-Aspartate <=> ADP + 4-Phospho-L-aspartate (R00480, EC 2.7.2.4). Catalysed by aspartate kinase: ABED_1128.
  Sulfate => Adenylyl sulfate. ATP + Sulfate <=> Diphosphate + Adenylyl sulfate (R00529, EC 2.7.7.4). Catalysed by sulfate adenylyltransferase subunit 1: ABED_1970; sulfate adenylyltransferase subunit 2: ABED_1969.
  Pyruvate + L-Aspartate 4-semialdehyde => (2S,4S)-4-Hydroxy-2,3,4,5-tetrahydrodipicolinate. L-Aspartate 4-semialdehyde + Pyruvate <=> (2S,4S)-4-Hydroxy-2,3,4,5-tetrahydrodipicolinate + H2O (R10147, EC 4.3.3.7). Catalysed by 4-hydroxy-tetrahydrodipicolinate synthase: ABED_0826.
  (2S,4S)-4-Hydroxy-2,3,4,5-tetrahydrodipicolinate => 2,3,4,5-Tetrahydrodipicolinate. 2,3,4,5-Tetrahydrodipicolinate + NAD+ + H2O <=> (2S,4S)-4-Hydroxy-2,3,4,5-tetrahydrodipicolinate + NADH + H+ (R04198, EC 1.17.1.8). Catalysed by 4-hydroxy-tetrahydrodipicolinate reductase: ABED_1895.
  (2S,4S)-4-Hydroxy-2,3,4,5-tetrahydrodipicolinate => 2,3,4,5-Tetrahydrodipicolinate. 2,3,4,5-Tetrahydrodipicolinate + NADP+ + H2O <=> (2S,4S)-4-Hydroxy-2,3,4,5-tetrahydrodipicolinate + NADPH + H+ (R04199, EC 1.17.1.8). Catalysed by 4-hydroxy-tetrahydrodipicolinate reductase: ABED_1895.
  (S)-4-Hydroxymandelate => 4-Hydroxyphenylglyoxylate. (S)-4-Hydroxymandelate + Oxygen <=> 4-Hydroxyphenylglyoxylate + Hydrogen peroxide (R06633, EC 1.1.3.46). Catalysed by 4-hydroxymandelate oxidase: ABED_0676.

Other genes on the map
  ABED_1618: aspartate-semialdehyde dehydrogenase [K00133; EC 1.2.1.11]

The pathway described above: Monobactam biosynthesis - Aliarcobacter butzleri ED-1
KEGG pathway abt00261
Class: Metabolism > Biosynthesis of other secondary metabolites

Monobactams are beta-lactam antibiotics containing a monocyclic beta-lactam nucleus, which is structurally different from penicillin and cephalosporin core structures with another fused ring. This diagram shows biosynthesis of nocardicin A, a naturally occurring monobactam, via the pentapeptide formed by condensation of L-4-hydroxyphenylglycine (L-pHPG), L-arginine and L-serine. Other naturally occurring monobactams are also shown but the biosynthetic pathway is not yet fully characterized. Sulfazecin and other 3-aminomonobactamic acid derivatives are derived from serine or threonine, and tabtoxinine-beta-lactam is a phytotoxin. Aztreonam, a synthetic monobactam originally isolated as SQ 26,180 from Chromobacterium violaceum, is the first clinically used monobactam.
